# Sulfur cycle - Stutzerimonas balearica
KEGG pathway pbm01320
Organism: Stutzerimonas balearica (Prokaryotes > Bacteria > other Gammaproteobacteria > Stutzerimonas)
Projected from a reference pathway through KEGG orthologs, so not all of it need apply to this organism.
Class: Pathway map

[Assimilatory sulfate reduction, sulfate => H2S (module M00176, partly present)]
(1) Sulfate => Adenylyl sulfate. ATP + Sulfate <=> Diphosphate + Adenylyl sulfate (R00529, EC 2.7.7.4). Catalysed by bifunctional enzyme CysN/CysC: CL52_16105; sulfate adenylyltransferase subunit 2: CL52_16110.
(2) Adenylyl sulfate => 3'-Phosphoadenylyl sulfate. ATP + Adenylyl sulfate <=> ADP + 3'-Phosphoadenylyl sulfate (R00509, EC 2.7.1.25). Catalysed by bifunctional enzyme CysN/CysC: CL52_16105.
(3) 3'-Phosphoadenylyl sulfate => Sulfite. Thioredoxin + 3'-Phosphoadenylyl sulfate <=> Thioredoxin disulfide + Sulfite + Adenosine 3',5'-bisphosphate (R02021, EC 1.8.4.8). Catalysed by phosphoadenosine phosphosulfate reductase: CL52_08540.
(4) Sulfite => Hydrogen sulfide. Hydrogen sulfide + 3 NADP+ + 3 H2O <=> Sulfite + 3 NADPH + 3 H+ (R00858, EC 1.8.1.2). Catalysed by sulfite reductase (NADPH) hemoprotein beta-component: CL52_09185.

[Further reactions]
- Thiosulfate => Tetrathionate. 2 Thiosulfate + 2 Ferricytochrome c <=> Tetrathionate + 2 Ferrocytochrome c (R00029, EC 1.8.2.2). Catalysed by thiosulfate dehydrogenase: CL52_14020.
- Thiosulfate => Sulfate. Thiosulfate + 5 H2O + 8 Ferricytochrome c <=> 2 Sulfate + 8 Ferrocytochrome c + 10 H+ (R10151). Catalysed by sulfur-oxidizing protein SoxY: CL52_09730.
- Hydrogen sulfide => L-Cysteine. O-Acetyl-L-serine + Hydrogen sulfide <=> L-Cysteine + Acetate (R00897, EC 2.5.1.47). Catalysed by cysteine synthase: CL52_07590.

[Modules complete in this genome]
- Cysteine biosynthesis, serine => cysteine (M00021)
